Exchange and demand reactions in Acutalibacter muris KB18
Subsystem of EMBL GEMs Acutalibacter muris KB18, a genome-scale metabolic model of Acutalibacter muris KB18. It holds 107 reactions.

Boundary reactions, extracellular space, both ways: H2O; 2-Dehydro-D-gluconate; H+; 2-Phosphoglycolate; L-alanine-D-glutamate-meso-2,6-diaminoheptanedioate; L-Alanine; Chloride; L-Arabinose; Acetaldehyde; Acetate; Phosphate; Riboflavin; Ammonium; Adenine; L-Malate; D-Alanyl-D-alanine; D-Alanine; Glycine; Cys-Gly; Maltose; N-Acetyl-D-glucosamine(anhydrous)N-Acetylmuramic acid; D Arabinose; Fe3+; Ornithine; Potassium; L-Proline; Cellobiose; Benzoate; Calcium; Citrate; Magnesium; Mn2+; Co2+; Zinc; Succinate; Formate; Cold adapted KDO(2)-lipid (A); CO2; Coenzyme A; Cu2+; O2; L-Glutamate; Decanoate (n-C10:0); D-Serine; Ethanolamine; Ethanesulfonate; Fe2+; Fe-enterobactin; L-Fucose; Fumarate; Galactitol; Beta-1,3/1,4-glucan (Barley, n=6, Glc beta1->3,4 Glc); Beta-1,3/1,4-glucan (Barley, n=4, Glc beta1->3,4 Glc); D-Glutamate; Glycolate; Guanine; Hydrogen sulfide; 4-Hydroxyphenylacetate; Hypoxanthine; Hexanoate (n-C6:0); Isocitrate; Myo-Inositol; Alpha L Arabinan; Lactose; L-Lactate; Laminaribiose; Maltoheptaose; Mannotetraose; Two linked disacharide pentapeptide murein units (uncrosslinked, middle of chain); Two disacharide linked murein units, pentapeptide crosslinked tetrapeptide (A2pm->D-ala) (middle of chain); Two disacharide linked murein units, pentapeptide corsslinked tripeptide (A2pm->A2pm) (middle of chain); Three linked disacharide pentapeptide murein units (uncrosslinked, middle of chain); Three disacharide linked murein units (pentapeptide crosslinked tetrapeptide (A2pm->D-ala) tetrapeptide corsslinked tetrapeptide (A2pm->D-ala)) (middle of chain); Two disacharide linked murein units, tetrapeptide corsslinked tetrapeptide (A2pm->D-ala) (middle of chain); Three disacharide linked murein units (tetrapeptide crosslinked tetrapeptide (A2pm->D-ala) & tetrapeptide corsslinked tetrapeptide (A2pm->D-ala)) (middle of chain); Two linked disacharide pentapeptide and tetrapeptide murein units (uncrosslinked, middle of chain); Two linked disacharide tetrapeptide murein units (uncrosslinked, middle of chain); Two linked disacharide tetrapeptide and tripeptide murein units (uncrosslinked, middle of chain); Two linked disacharide pentapeptide and tripeptide murein units (uncrosslinked, middle of chain); Melibiose; Undecaprenyl-diphospho-N-acetylmuramoyl-(N-acetylglucosamine)-L-ala-D-glu-meso-2,6-diaminopimeloyl-D-ala-D-ala; Undecaprenyl diphosphate; NMN; Undecaprenyl diphosphate galactose-rhamnose-mannose-abequose-acetyl; Octanoate (n-C8:0); Phenylacetic acid; (R)-Pantothenate; Putrescine; Raffinose; Urea; L-Rhamnose; Salmochelin-S4; L Sorbose; Sulfur; Tetradecenoate (n-C14:1); Undecaprenyl phosphate; Uracil; Xanthosine; Xylan (4 backbone units, 1 glcur side chain); Xylotriose; D-Xylose; Xylobiose; L-Xylulose.
Boundary reactions, cytosol, leaves the system: 4-Hydroxy-benzyl alcohol; 5'-deoxyribose; Lipoate (protein bound); (2R,4S)-2-methyl-2,3,3,4-tetrahydroxytetrahydrofuran.